Transport [m, mm] in Saccharomyces cerevisiae S288C
Subsystem of The Consensus Genome-Scale Metabolic Model of Yeast (hongzhonglu/digital_cell_course), a genome-scale metabolic model of Saccharomyces cerevisiae S288C. It holds 3 reactions.

1. H+ transport, mitochondrion-mitochondrial membrane
   H+ [mitochondrion] ⇌ H+ [mitochondrial membrane]

2. glycerol 3-phosphate transport, mitochondrion-mitochondrial membrane
   glycerol 3-phosphate [mitochondrion] ⇌ glycerol 3-phosphate [mitochondrial membrane]

3. diphosphate transport, mitochondrion-mitochondrial membrane
   diphosphate [mitochondrion] ⇌ diphosphate [mitochondrial membrane]